Pathway: Degradation of flavonoids - Flavobacterium sp. YJ01
KEGG pathway fly00946
Organism: Flavobacterium sp. YJ01 (Prokaryotes > Bacteria > Bacteroidota > Flavobacterium)
Projected from a reference pathway through KEGG orthologs, so not all of it need apply to this organism.
Only part of this genome's gene assignments is listed here.
Class: Metabolism > Biosynthesis of other secondary metabolites

[Reactions]
Daidzin => Daidzein. Daidzin + H2O <=> Daidzein + beta-D-Glucose (R13051, EC 3.2.1.21). Catalysed by beta-glucosidase: P0R33_06950.
Genistin => Genistein. Genistin + H2O <=> Genistein + beta-D-Glucose (R13052, EC 3.2.1.21). Catalysed by beta-glucosidase: P0R33_06950.
Isoquercitrin => Quercetin. Isoquercitrin + H2O <=> Quercetin + beta-D-Glucose (R13065, EC 3.2.1.21). Catalysed by beta-glucosidase: P0R33_06950.
Naringenin 7-O-beta-D-glucoside => Naringenin. Naringenin 7-O-beta-D-glucoside + H2O <=> Naringenin + beta-D-Glucose (R13081, EC 3.2.1.21). Catalysed by beta-glucosidase: P0R33_06950.
